# Pathogenic Escherichia coli infection - Yersinia pestis 91001 (biovar Microtus)
KEGG pathway ypm05130
Organism: Yersinia pestis 91001 (biovar Microtus) (Prokaryotes > Bacteria > Enterobacteria > Yersinia)
Projected from a reference pathway through KEGG orthologs, so not all of it need apply to this organism.
Class: Human Diseases > Infectious disease: bacterial

Genes:
  gapA (YP_1957): glyceraldehyde 3-phosphate dehydrogenase A [K00134; EC 1.2.1.12]
  YP_0414: putative type III secretion apparatus [K03221]
  yscF (YP_pCD28): putative type III secretion protein YscF [K03221]
